Organism: Escherichia coli
Category: Metabolite Pathway / Metabolic

Description
Phospholipids are membrane components in E. coli. The major phospholipids of E. coli are phosphatidylethanolamine, phosphatidylglycerol, and cardiolipin. All phospholipids contain sn-glycerol-3-phosphate esterified with fatty acids at the sn-1 and sn-2 positions. The reaction starts from a glycerone phosphate (dihydroxyacetone phosphate) produced in glycolysis. The glycerone phosphate is transformed into an sn-glycerol 3-phosphate (glycerol 3 phosphate) by NADPH-driven glycerol-3-phosphate dehydrogenase. sn-Glycerol 3-phosphate is transformed to a 1-acyl-sn-glycerol 3-phosphate (lysophosphatidic acid). This can be achieved by an sn-glycerol-3-phosphate acyltransferase that interacts either with a long-chain acyl-CoA or with an acyl-[acp]. The 1-acyl-sn-glycerol 3-phosphate is transformed into a 1,2-diacyl-sn-glycerol 3-phosphate (phosphatidic acid) through a 1-acylglycerol-3-phosphate O-acyltransferase. This compound is then converted into a CPD-diacylglycerol through a CTP phosphatidate cytididyltransferase. CPD-diacylglycerol can be transformed either into an L-1-phosphatidylserine or an L-1-phosphatidylglycerol-phosphate through a phosphatidylserine synthase or a phosphatidylglycerophosphate synthase, respectively. The L-1-phosphatidylserine transforms into L-1-phosphatidylethanolamine through a phosphatidylserine decarboxylase. On the other hand, L-1-phosphatidylglycerol-phosphate gets transformed into an L-1-phosphatidyl-glycerol through a phosphatidylglycerophosphatase. These 2 products combine to produce a cardiolipin and an ethanolamine. The L-1 phosphatidyl-glycerol can also interact with cardiolipin synthase resulting in a glycerol and a cardiolipin.

Proteins
1-acyl-sn-glycerol-3-phosphate acyltransferase (plsC, P26647); Glycerol-3-phosphate dehydrogenase [NAD(P)+] (gpsA, P0A6S7); Phosphatidylglycerophosphatase A (pgpA, P18200); CDP-diacylglycerol--serine O-phosphatidyltransferase (pssA, P23830); Acyl carrier protein (acpP, P0A6A8); Glycerol-3-phosphate acyltransferase (plsB, P0A7A7); CDP-diacylglycerol--glycerol-3-phosphate 3-phosphatidyltransferase (pgsA, P0ABF8); cardiolipin synthase c (clsC, P75919); Phosphatidate cytidylyltransferase (cdsA, P0ABG1); Phosphatidylserine decarboxylase proenzyme (psd, P0A8K1); Phosphatidylglycerophosphatase B (pgpB, P0A924)

Metabolites
CDP-DG(19:1(9Z)/18:1(9Z)); CL(16:0/16:0/16:1(9Z)/18:1(9Z)); Carbon dioxide; Coenzyme A; Cytidine monophosphate; Cytidine triphosphate; DG(19:1(9Z)/18:1(9Z)/0:0); Dihydroxyacetone phosphate; Ethanolamine; Glycerol 3-phosphate; Hydrogen Ion; Hydrogen ion; L-Serine; LPA(18:1(9Z)/0:0); NADP; NADPH; Octadecenoyl-CoA (N-C18:1CoA); PE(16:1(9Z)/18:1(9Z)); PG(16:0/16:0); PGP(16:0/16:0); PGP(18:1(9Z)/18:1(9Z)); PS(16:1(9Z)/18:1(9Z)); PS(19:iso/18:1(9Z)); Phosphate; Pyrophosphate; Stearoyl-CoA; Water

Steps
1. Dihydroxyacetone phosphate + Hydrogen Ion + NADPH => NADP + Glycerol 3-phosphate; catalyst: glycerol-3-phosphate dehydrogenase (aerobic) (gpsA); EC 1.1.1.94
2. Acyl carrier protein (acpP) + Glycerol 3-phosphate => Acyl carrier protein (acpP) + LPA(18:1(9Z)/0:0); catalyst: Glycerol-3-phosphate acyltransferase (plsB)
3. LPA(18:1(9Z)/0:0) + Stearoyl-CoA => Coenzyme A + DG(19:1(9Z)/18:1(9Z)/0:0); catalyst: 1-acyl-sn-glycerol-3-phosphate acyltransferase (plsC)
4. Cytidine triphosphate + Hydrogen Ion + DG(19:1(9Z)/18:1(9Z)/0:0) => CDP-DG(19:1(9Z)/18:1(9Z)) + Pyrophosphate; catalyst: Phosphatidate cytidylyltransferase (cdsA)
5. CDP-DG(19:1(9Z)/18:1(9Z)) + Glycerol 3-phosphate => Cytidine monophosphate + Hydrogen Ion + PGP(18:1(9Z)/18:1(9Z)); catalyst: CDP-diacylglycerol--glycerol-3-phosphate 3-phosphatidyltransferase (pgsA)
6. CDP-DG(19:1(9Z)/18:1(9Z)) + L-Serine => Cytidine monophosphate + Hydrogen Ion + PS(19:iso/18:1(9Z)); catalyst: CDP-diacylglycerol--serine O-phosphatidyltransferase (pssA)
7. Acyl carrier protein (acpP) + LPA(18:1(9Z)/0:0) => Acyl carrier protein (acpP) + DG(19:1(9Z)/18:1(9Z)/0:0); catalyst: 1-acyl-sn-glycerol-3-phosphate acyltransferase (plsC)
8. Octadecenoyl-CoA (N-C18:1CoA) + Glycerol 3-phosphate => Coenzyme A + LPA(18:1(9Z)/0:0); catalyst: Glycerol-3-phosphate acyltransferase (plsB)
9. Water + PGP(16:0/16:0) => PG(16:0/16:0) + Phosphate; catalyst: phosphatidylglycerophosphatase (pgpB, pgpA)
10. Hydrogen ion + PS(16:1(9Z)/18:1(9Z)) => Carbon dioxide + PE(16:1(9Z)/18:1(9Z)); catalyst: Phosphatidylserine decarboxylase proenzyme (psd)
11. PG(16:0/16:0) + PE(16:1(9Z)/18:1(9Z)) => Ethanolamine + CL(16:0/16:0/16:1(9Z)/18:1(9Z)); catalyst: cardiolipin synthase c (clsC)

Linked pathways
glycolysis and pyruvate dehydrogenase (SMP00807)

References
PMID 26443744, PMID 8041620, PMID 9278503, PMID 16738553, PMID 10074094, PMID 6251087, PMID 6997313, PMID 1557036, PMID 2995358, PMID 2002065, PMID 9205837, PMID 3042771, PMID 7610040, PMID 3003065, PMID 8195097, PMID 9097040, PMID 2846511, PMID 8940025

Pathway: Phospholipid Biosynthesis CL(16:0/16:0/16:1(9Z)/18:1(9Z)) (SMP0001284, PW001268)